SRR9206313.asm1 (Gibbons-Lab/2021_microbiome_course_data): Other Amino Acid Metabolism
Organism: an organism or community that the file does not name
3 reactions and 2 genes.
The model file names no subsystems; reactions are grouped by the subsystem or pathway that their identifiers have in BiGG, VMH, KEGG or MetaCyc, so a group may be only a fragment of its pathway.

1. Amidase, EC 3.5.1.4
   Acetamide + H2O → Acetate + Ammonium  (cytosol)
   Genes: k141_96_46

2. Choline dehydrogenase, EC 1.1.1.1
   Choline + NAD+ → Betaine aldehyde + H+ + NADH  (cytosol)
   Genes: k141_33_28

3. NH4OH dissociation
   H+ + Ammonium hydroxide ⇌ H2O + Ammonium  (cytosol)